modelSCE_Insulin (edkerk/pcSecYeastSpecies): Reactions with no subsystem (part 23 of 132)
Organism: Saccharomyces cerevisiae S288C
21258 reactions and 874 genes.

3951. ergosteryl ester hydrolase (16:1), lipid particle (r_3252_1)
   ergosteryl palmitoleate + H2O → ergosterol + H+ + palmitoleate  (lipid particle)
   Genes: TGL1 [YKL140W]

3952. fatty-acid--CoA ligase (hexadecenoate), lipid particle (r_2203_1_fwd)
   CoA + ATP + palmitoleate → diphosphate + AMP + palmitoleoyl-CoA(4-)  (lipid particle)
   Genes: FAA4 [YMR246W]

3953. fatty-acid--CoA ligase (hexadecenoate), lipid particle (r_2203_1_rvs)
   diphosphate + AMP + palmitoleoyl-CoA(4-) → CoA + ATP + palmitoleate  (lipid particle)
   Genes: FAA4 [YMR246W]

3954. fatty-acid--CoA ligase (hexadecenoate), lipid particle (r_2203_2_fwd)
   CoA + ATP + palmitoleate → diphosphate + AMP + palmitoleoyl-CoA(4-)  (lipid particle)
   Genes: FAA1 [YOR317W]

3955. fatty-acid--CoA ligase (hexadecenoate), lipid particle (r_2203_2_rvs)
   diphosphate + AMP + palmitoleoyl-CoA(4-) → CoA + ATP + palmitoleate  (lipid particle)
   Genes: FAA1 [YOR317W]

3956. glycerol-3-phosphate acyltransferase (16:1), lipid particle (r_2317)
   palmitoleoyl-CoA(4-) + glycerol 3-phosphate → CoA + 1-acyl-sn-glycerol 3-phosphate (16:1)  (lipid particle)
   Genes: GPT2 [YKR067W]

3957. 1-acyl-sn-glycerol-3-phosphate acyltransferase (1-16:1, 2-18:1), lipid particle (r_2341_1)
   oleoyl-CoA + 1-acyl-sn-glycerol 3-phosphate (16:1) → CoA + phosphatidate (1-16:1, 2-18:1)  (lipid particle)
   Genes: SLC1 [YDL052C]

3958. 1-acyl-sn-glycerol-3-phosphate acyltransferase (1-16:1, 2-18:1), lipid particle (r_2341_2)
   oleoyl-CoA + 1-acyl-sn-glycerol 3-phosphate (16:1) → CoA + phosphatidate (1-16:1, 2-18:1)  (lipid particle)
   Genes: TGL4 [YKR089C]

3959. 1-acyl-sn-glycerol-3-phosphate acyltransferase (1-16:1, 2-18:1), lipid particle (r_2341_3)
   oleoyl-CoA + 1-acyl-sn-glycerol 3-phosphate (16:1) → CoA + phosphatidate (1-16:1, 2-18:1)  (lipid particle)
   Genes: TGL5 [YOR081C]

3960. dihydroxyacetone phosphate acyltransferase (16:1), lipid particle (r_2321)
   palmitoleoyl-CoA(4-) + dihydroxyacetone phosphate → CoA + acylglycerone phosphate (16:1)  (lipid particle)
   Genes: GPT2 [YKR067W]

3961. acyl dhap reductase (16:1), lipid particle (r_2329)
   H+ + acylglycerone phosphate (16:1) + NADPH → 1-acyl-sn-glycerol 3-phosphate (16:1) + NADP(+)  (lipid particle)
   Genes: AYR1 [YIL124W]

3962. diacylglycerol acyltransferase (1-16:0, 2-16:1, 3-16:1), lipid particle (r_2408)
   palmitoleoyl-CoA(4-) + diglyceride (1-16:0, 2-16:1) → CoA + triglyceride (1-16:0, 2-16:1, 3-16:1)  (lipid particle)
   Genes: DGA1 [YOR245C]

3963. TAG lipase (1-16:0, 2-16:1, 3-16:1), lipid particle (r_3265_1)
   triglyceride (1-16:0, 2-16:1, 3-16:1) + H2O → H+ + palmitoleate + diglyceride (1-16:0, 2-16:1)  (lipid particle)
   Genes: LDH1 [YBR204C]

3964. diacylglycerol acyltransferase (1-16:0, 2-16:1, 3-16:0), lipid particle (r_2400)
   palmitoyl-CoA + diglyceride (1-16:0, 2-16:1) → CoA + triglyceride (1-16:0, 2-16:1, 3-16:0)  (lipid particle)
   Genes: DGA1 [YOR245C]

3965. TAG lipase (1-16:0, 2-16:1, 3-16:0), lipid particle (r_3264_1)
   triglyceride (1-16:0, 2-16:1, 3-16:0) + H2O → H+ + palmitate + diglyceride (1-16:0, 2-16:1)  (lipid particle)
   Genes: LDH1 [YBR204C]

3966. fatty-acid--CoA ligase (hexadecanoate), lipid particle (r_2202_1_fwd)
   CoA + ATP + palmitate → diphosphate + AMP + palmitoyl-CoA  (lipid particle)
   Genes: FAA4 [YMR246W]

3967. fatty-acid--CoA ligase (hexadecanoate), lipid particle (r_2202_1_rvs)
   diphosphate + AMP + palmitoyl-CoA → CoA + ATP + palmitate  (lipid particle)
   Genes: FAA4 [YMR246W]

3968. fatty-acid--CoA ligase (hexadecanoate), lipid particle (r_2202_2_fwd)
   CoA + ATP + palmitate → diphosphate + AMP + palmitoyl-CoA  (lipid particle)
   Genes: FAA1 [YOR317W]

3969. fatty-acid--CoA ligase (hexadecanoate), lipid particle (r_2202_2_rvs)
   diphosphate + AMP + palmitoyl-CoA → CoA + ATP + palmitate  (lipid particle)
   Genes: FAA1 [YOR317W]

3970. glycerol-3-phosphate acyltransferase (16:0), lipid particle (r_2316)
   palmitoyl-CoA + glycerol 3-phosphate → CoA + 1-acyl-sn-glycerol 3-phosphate (16:0)  (lipid particle)
   Genes: GPT2 [YKR067W]

3971. 1-acyl-sn-glycerol-3-phosphate acyltransferase (1-16:0, 2-18:1), lipid particle (r_2340_1)
   oleoyl-CoA + 1-acyl-sn-glycerol 3-phosphate (16:0) → CoA + phosphatidate (1-16:0, 2-18:1)  (lipid particle)
   Genes: SLC1 [YDL052C]

3972. 1-acyl-sn-glycerol-3-phosphate acyltransferase (1-16:0, 2-18:1), lipid particle (r_2340_2)
   oleoyl-CoA + 1-acyl-sn-glycerol 3-phosphate (16:0) → CoA + phosphatidate (1-16:0, 2-18:1)  (lipid particle)
   Genes: TGL4 [YKR089C]

3973. 1-acyl-sn-glycerol-3-phosphate acyltransferase (1-16:0, 2-18:1), lipid particle (r_2340_3)
   oleoyl-CoA + 1-acyl-sn-glycerol 3-phosphate (16:0) → CoA + phosphatidate (1-16:0, 2-18:1)  (lipid particle)
   Genes: TGL5 [YOR081C]

3974. dihydroxyacetone phosphate acyltransferase (16:0), lipid particle (r_2320)
   palmitoyl-CoA + dihydroxyacetone phosphate → CoA + acylglycerone phosphate (16:0)  (lipid particle)
   Genes: GPT2 [YKR067W]

3975. acyl dhap reductase (16:0), lipid particle (r_2328)
   H+ + acylglycerone phosphate (16:0) + NADPH → 1-acyl-sn-glycerol 3-phosphate (16:0) + NADP(+)  (lipid particle)
   Genes: AYR1 [YIL124W]

3976. diacylglycerol acyltransferase (1-16:0, 2-18:1, 3-16:0), lipid particle (r_2401)
   palmitoyl-CoA + diglyceride (1-16:0, 2-18:1) → CoA + triglyceride (1-16:0, 2-18:1, 3-16:0)  (lipid particle)
   Genes: DGA1 [YOR245C]

3977. TAG lipase (1-16:0, 2-18:1, 3-16:0), lipid particle (r_3280_1)
   triglyceride (1-16:0, 2-18:1, 3-16:0) + H2O → H+ + palmitate + diglyceride (1-16:0, 2-18:1)  (lipid particle)
   Genes: LDH1 [YBR204C]

3978. diacylglycerol acyltransferase (1-16:0, 2-18:1, 3-16:1), lipid particle (r_2409)
   palmitoleoyl-CoA(4-) + diglyceride (1-16:0, 2-18:1) → CoA + triglyceride (1-16:0, 2-18:1, 3-16:1)  (lipid particle)
   Genes: DGA1 [YOR245C]

3979. TAG lipase (1-16:0, 2-18:1, 3-16:1), lipid particle (r_3281_1)
   triglyceride (1-16:0, 2-18:1, 3-16:1) + H2O → H+ + palmitoleate + diglyceride (1-16:0, 2-18:1)  (lipid particle)
   Genes: LDH1 [YBR204C]

3980. diacylglycerol acyltransferase (1-16:0, 2-18:1, 3-18:0), lipid particle (r_2417)
   stearoyl-CoA + diglyceride (1-16:0, 2-18:1) → CoA + triglyceride (1-16:0, 2-18:1, 3-18:0)  (lipid particle)
   Genes: DGA1 [YOR245C]

3981. TAG lipase (1-16:0, 2-18:1, 3-18:0), lipid particle (r_3282_1)
   triglyceride (1-16:0, 2-18:1, 3-18:0) + H2O → H+ + stearate + diglyceride (1-16:0, 2-18:1)  (lipid particle)
   Genes: LDH1 [YBR204C]

3982. fatty-acid--CoA ligase (octadecanoate), lipid particle (r_2204_1_fwd)
   CoA + ATP + stearate → diphosphate + AMP + stearoyl-CoA  (lipid particle)
   Genes: FAA4 [YMR246W]

3983. fatty-acid--CoA ligase (octadecanoate), lipid particle (r_2204_1_rvs)
   diphosphate + AMP + stearoyl-CoA → CoA + ATP + stearate  (lipid particle)
   Genes: FAA4 [YMR246W]

3984. fatty-acid--CoA ligase (octadecanoate), lipid particle (r_2204_2_fwd)
   CoA + ATP + stearate → diphosphate + AMP + stearoyl-CoA  (lipid particle)
   Genes: FAA1 [YOR317W]

3985. fatty-acid--CoA ligase (octadecanoate), lipid particle (r_2204_2_rvs)
   diphosphate + AMP + stearoyl-CoA → CoA + ATP + stearate  (lipid particle)
   Genes: FAA1 [YOR317W]

3986. glycerol-3-phosphate acyltransferase (18:0), lipid particle (r_2318)
   stearoyl-CoA + glycerol 3-phosphate → CoA + 1-acyl-sn-glycerol 3-phosphate (18:0)  (lipid particle)
   Genes: GPT2 [YKR067W]

3987. 1-acyl-sn-glycerol-3-phosphate acyltransferase (1-18:0, 2-18:1), lipid particle (r_2342_1)
   oleoyl-CoA + 1-acyl-sn-glycerol 3-phosphate (18:0) → CoA + phosphatidate (1-18:0, 2-18:1)  (lipid particle)
   Genes: SLC1 [YDL052C]

3988. 1-acyl-sn-glycerol-3-phosphate acyltransferase (1-18:0, 2-18:1), lipid particle (r_2342_2)
   oleoyl-CoA + 1-acyl-sn-glycerol 3-phosphate (18:0) → CoA + phosphatidate (1-18:0, 2-18:1)  (lipid particle)
   Genes: TGL4 [YKR089C]

3989. 1-acyl-sn-glycerol-3-phosphate acyltransferase (1-18:0, 2-18:1), lipid particle (r_2342_3)
   oleoyl-CoA + 1-acyl-sn-glycerol 3-phosphate (18:0) → CoA + phosphatidate (1-18:0, 2-18:1)  (lipid particle)
   Genes: TGL5 [YOR081C]

3990. dihydroxyacetone phosphate acyltransferase (18:0), lipid particle (r_2322)
   stearoyl-CoA + dihydroxyacetone phosphate → CoA + acylglycerone phosphate (18:0)  (lipid particle)
   Genes: GPT2 [YKR067W]

3991. acyl dhap reductase (18:0), lipid particle (r_2330)
   H+ + acylglycerone phosphate (18:0) + NADPH → 1-acyl-sn-glycerol 3-phosphate (18:0) + NADP(+)  (lipid particle)
   Genes: AYR1 [YIL124W]

3992. diacylglycerol acyltransferase (1-16:0, 2-16:1, 3-18:0), lipid particle (r_2416)
   stearoyl-CoA + diglyceride (1-16:0, 2-16:1) → CoA + triglyceride (1-16:0, 2-16:1, 3-18:0)  (lipid particle)
   Genes: DGA1 [YOR245C]

3993. TAG lipase (1-16:0, 2-16:1, 3-18:0), lipid particle (r_3266_1)
   triglyceride (1-16:0, 2-16:1, 3-18:0) + H2O → H+ + stearate + diglyceride (1-16:0, 2-16:1)  (lipid particle)
   Genes: LDH1 [YBR204C]

3994. diacylglycerol acyltransferase (1-16:0, 2-16:1, 3-18:1), lipid particle (r_2424)
   oleoyl-CoA + diglyceride (1-16:0, 2-16:1) → CoA + triglyceride (1-16:0, 2-16:1, 3-18:1)  (lipid particle)
   Genes: DGA1 [YOR245C]

3995. TAG lipase (1-16:0, 2-16:1, 3-18:1), lipid particle (r_3267_1)
   triglyceride (1-16:0, 2-16:1, 3-18:1) + H2O → H+ + oleate + diglyceride (1-16:0, 2-16:1)  (lipid particle)
   Genes: LDH1 [YBR204C]

3996. fatty-acid--CoA ligase (octadecenoate), lipid particle (r_2205_1_fwd)
   CoA + ATP + oleate → diphosphate + AMP + oleoyl-CoA  (lipid particle)
   Genes: FAA4 [YMR246W]

3997. fatty-acid--CoA ligase (octadecenoate), lipid particle (r_2205_1_rvs)
   diphosphate + AMP + oleoyl-CoA → CoA + ATP + oleate  (lipid particle)
   Genes: FAA4 [YMR246W]

3998. fatty-acid--CoA ligase (octadecenoate), lipid particle (r_2205_2_fwd)
   CoA + ATP + oleate → diphosphate + AMP + oleoyl-CoA  (lipid particle)
   Genes: FAA1 [YOR317W]

3999. fatty-acid--CoA ligase (octadecenoate), lipid particle (r_2205_2_rvs)
   diphosphate + AMP + oleoyl-CoA → CoA + ATP + oleate  (lipid particle)
   Genes: FAA1 [YOR317W]

4000. glycerol-3-phosphate acyltransferase (18:1), lipid particle (r_2319)
   oleoyl-CoA + glycerol 3-phosphate → CoA + 1-acyl-sn-glycerol 3-phosphate (18:1)  (lipid particle)
   Genes: GPT2 [YKR067W]

4001. 1-acyl-sn-glycerol-3-phosphate acyltransferase (1-18:1, 2-18:1), lipid particle (r_2343_1)
   oleoyl-CoA + 1-acyl-sn-glycerol 3-phosphate (18:1) → CoA + phosphatidate (1-18:1, 2-18:1)  (lipid particle)
   Genes: SLC1 [YDL052C]

4002. 1-acyl-sn-glycerol-3-phosphate acyltransferase (1-18:1, 2-18:1), lipid particle (r_2343_2)
   oleoyl-CoA + 1-acyl-sn-glycerol 3-phosphate (18:1) → CoA + phosphatidate (1-18:1, 2-18:1)  (lipid particle)
   Genes: TGL4 [YKR089C]

4003. 1-acyl-sn-glycerol-3-phosphate acyltransferase (1-18:1, 2-18:1), lipid particle (r_2343_3)
   oleoyl-CoA + 1-acyl-sn-glycerol 3-phosphate (18:1) → CoA + phosphatidate (1-18:1, 2-18:1)  (lipid particle)
   Genes: TGL5 [YOR081C]

4004. dihydroxyacetone phosphate acyltransferase (18:1), lipid particle (r_2323)
   oleoyl-CoA + dihydroxyacetone phosphate → CoA + acylglycerone phosphate (18:1)  (lipid particle)
   Genes: GPT2 [YKR067W]

4005. acyl dhap reductase (18:1), lipid particle (r_2331)
   H+ + acylglycerone phosphate (18:1) + NADPH → 1-acyl-sn-glycerol 3-phosphate (18:1) + NADP(+)  (lipid particle)
   Genes: AYR1 [YIL124W]

4006. diacylglycerol acyltransferase (1-16:0, 2-18:1, 3-18:1), lipid particle (r_2425)
   oleoyl-CoA + diglyceride (1-16:0, 2-18:1) → CoA + triglyceride (1-16:0, 2-18:1, 3-18:1)  (lipid particle)
   Genes: DGA1 [YOR245C]

4007. TAG lipase (1-16:0, 2-18:1, 3-18:1), lipid particle (r_3283_1)
   triglyceride (1-16:0, 2-18:1, 3-18:1) + H2O → H+ + oleate + diglyceride (1-16:0, 2-18:1)  (lipid particle)
   Genes: LDH1 [YBR204C]

4008. DAG lipase (1-16:0, 2-18:1), lipid particle (r_3300)
   diglyceride (1-16:0, 2-18:1) + H2O → H+ + oleate + 1-monoglyceride (16:0)  (lipid particle)
   Genes: TGL3 [YMR313C]

4009. MAG lipase (1-16:0), lipid particle (r_3308)
   H2O + 1-monoglyceride (16:0) → H+ + palmitate + glycerol  (lipid particle)
   Genes: YJU3 [YKL094W]

4010. TAG lipase (1-16:0, 2-18:1, 3-18:1), lipid particle (r_3283_2)
   triglyceride (1-16:0, 2-18:1, 3-18:1) + H2O → H+ + oleate + diglyceride (1-16:0, 2-18:1)  (lipid particle)
   Genes: TGL4 [YKR089C]

4011. TAG lipase (1-16:0, 2-18:1, 3-18:1), lipid particle (r_3283_3)
   triglyceride (1-16:0, 2-18:1, 3-18:1) + H2O → H+ + oleate + diglyceride (1-16:0, 2-18:1)  (lipid particle)
   Genes: TGL3 [YMR313C]

4012. TAG lipase (1-16:0, 2-18:1, 3-18:1), lipid particle (r_3283_4)
   triglyceride (1-16:0, 2-18:1, 3-18:1) + H2O → H+ + oleate + diglyceride (1-16:0, 2-18:1)  (lipid particle)
   Genes: TGL5 [YOR081C]

4013. diacylglycerol acyltransferase (1-16:1, 2-16:1, 3-18:1), lipid particle (r_2426)
   oleoyl-CoA + diglyceride (1-16:1, 2-16:1) → CoA + triglyceride (1-16:1, 2-16:1, 3-18:1)  (lipid particle)
   Genes: DGA1 [YOR245C]

4014. TAG lipase (1-16:1, 2-16:1, 3-18:1), lipid particle (r_3271_1)
   triglyceride (1-16:1, 2-16:1, 3-18:1) + H2O → H+ + oleate + diglyceride (1-16:1, 2-16:1)  (lipid particle)
   Genes: LDH1 [YBR204C]

4015. diacylglycerol acyltransferase (1-16:1, 2-16:1, 3-16:0), lipid particle (r_2402)
   palmitoyl-CoA + diglyceride (1-16:1, 2-16:1) → CoA + triglyceride (1-16:1, 2-16:1, 3-16:0)  (lipid particle)
   Genes: DGA1 [YOR245C]

4016. TAG lipase (1-16:1, 2-16:1, 3-16:0), lipid particle (r_3268_1)
   triglyceride (1-16:1, 2-16:1, 3-16:0) + H2O → H+ + palmitate + diglyceride (1-16:1, 2-16:1)  (lipid particle)
   Genes: LDH1 [YBR204C]

4017. diacylglycerol acyltransferase (1-16:1, 2-16:1, 3-16:1), lipid particle (r_2410)
   palmitoleoyl-CoA(4-) + diglyceride (1-16:1, 2-16:1) → CoA + triglyceride (1-16:1, 2-16:1, 3-16:1)  (lipid particle)
   Genes: DGA1 [YOR245C]

4018. TAG lipase (1-16:1, 2-16:1, 3-16:1), lipid particle (r_3269_1)
   triglyceride (1-16:1, 2-16:1, 3-16:1) + H2O → H+ + palmitoleate + diglyceride (1-16:1, 2-16:1)  (lipid particle)
   Genes: LDH1 [YBR204C]

4019. diacylglycerol acyltransferase (1-16:1, 2-16:1, 3-18:0), lipid particle (r_2418)
   stearoyl-CoA + diglyceride (1-16:1, 2-16:1) → CoA + triglyceride (1-16:1, 2-16:1, 3-18:0)  (lipid particle)
   Genes: DGA1 [YOR245C]

4020. TAG lipase (1-16:1, 2-16:1, 3-18:0), lipid particle (r_3270_1)
   triglyceride (1-16:1, 2-16:1, 3-18:0) + H2O → H+ + stearate + diglyceride (1-16:1, 2-16:1)  (lipid particle)
   Genes: LDH1 [YBR204C]

4021. DAG lipase (1-16:1, 2-16:1), lipid particle (r_3297_1)
   diglyceride (1-16:1, 2-16:1) + H2O → H+ + palmitoleate + 1-monoglyceride (16:1)  (lipid particle)
   Genes: ATG15 [YCR068W]

4022. MAG lipase (1-16:1), lipid particle (r_3309)
   H2O + 1-monoglyceride (16:1) → H+ + palmitoleate + glycerol  (lipid particle)
   Genes: YJU3 [YKL094W]

4023. DAG lipase (1-16:1, 2-16:1), lipid particle (r_3297_2)
   diglyceride (1-16:1, 2-16:1) + H2O → H+ + palmitoleate + 1-monoglyceride (16:1)  (lipid particle)
   Genes: TGL3 [YMR313C]

4024. TAG lipase (1-16:1, 2-16:1, 3-18:0), lipid particle (r_3270_2)
   triglyceride (1-16:1, 2-16:1, 3-18:0) + H2O → H+ + stearate + diglyceride (1-16:1, 2-16:1)  (lipid particle)
   Genes: TGL4 [YKR089C]

4025. TAG lipase (1-16:1, 2-16:1, 3-18:0), lipid particle (r_3270_3)
   triglyceride (1-16:1, 2-16:1, 3-18:0) + H2O → H+ + stearate + diglyceride (1-16:1, 2-16:1)  (lipid particle)
   Genes: TGL3 [YMR313C]

4026. TAG lipase (1-16:1, 2-16:1, 3-18:0), lipid particle (r_3270_4)
   triglyceride (1-16:1, 2-16:1, 3-18:0) + H2O → H+ + stearate + diglyceride (1-16:1, 2-16:1)  (lipid particle)
   Genes: TGL5 [YOR081C]

4027. TAG lipase (1-16:1, 2-16:1, 3-16:1), lipid particle (r_3269_2)
   triglyceride (1-16:1, 2-16:1, 3-16:1) + H2O → H+ + palmitoleate + diglyceride (1-16:1, 2-16:1)  (lipid particle)
   Genes: TGL4 [YKR089C]

4028. TAG lipase (1-16:1, 2-16:1, 3-16:1), lipid particle (r_3269_3)
   triglyceride (1-16:1, 2-16:1, 3-16:1) + H2O → H+ + palmitoleate + diglyceride (1-16:1, 2-16:1)  (lipid particle)
   Genes: TGL3 [YMR313C]

4029. TAG lipase (1-16:1, 2-16:1, 3-16:1), lipid particle (r_3269_4)
   triglyceride (1-16:1, 2-16:1, 3-16:1) + H2O → H+ + palmitoleate + diglyceride (1-16:1, 2-16:1)  (lipid particle)
   Genes: TGL5 [YOR081C]

4030. TAG lipase (1-16:1, 2-16:1, 3-16:0), lipid particle (r_3268_2)
   triglyceride (1-16:1, 2-16:1, 3-16:0) + H2O → H+ + palmitate + diglyceride (1-16:1, 2-16:1)  (lipid particle)
   Genes: TGL4 [YKR089C]

4031. TAG lipase (1-16:1, 2-16:1, 3-16:0), lipid particle (r_3268_3)
   triglyceride (1-16:1, 2-16:1, 3-16:0) + H2O → H+ + palmitate + diglyceride (1-16:1, 2-16:1)  (lipid particle)
   Genes: TGL3 [YMR313C]

4032. TAG lipase (1-16:1, 2-16:1, 3-16:0), lipid particle (r_3268_4)
   triglyceride (1-16:1, 2-16:1, 3-16:0) + H2O → H+ + palmitate + diglyceride (1-16:1, 2-16:1)  (lipid particle)
   Genes: TGL5 [YOR081C]

4033. TAG lipase (1-16:1, 2-16:1, 3-18:1), lipid particle (r_3271_2)
   triglyceride (1-16:1, 2-16:1, 3-18:1) + H2O → H+ + oleate + diglyceride (1-16:1, 2-16:1)  (lipid particle)
   Genes: TGL4 [YKR089C]

4034. TAG lipase (1-16:1, 2-16:1, 3-18:1), lipid particle (r_3271_3)
   triglyceride (1-16:1, 2-16:1, 3-18:1) + H2O → H+ + oleate + diglyceride (1-16:1, 2-16:1)  (lipid particle)
   Genes: TGL3 [YMR313C]

4035. TAG lipase (1-16:1, 2-16:1, 3-18:1), lipid particle (r_3271_4)
   triglyceride (1-16:1, 2-16:1, 3-18:1) + H2O → H+ + oleate + diglyceride (1-16:1, 2-16:1)  (lipid particle)
   Genes: TGL5 [YOR081C]

4036. diacylglycerol acyltransferase (1-16:1, 2-18:1, 3-18:1), lipid particle (r_2427)
   oleoyl-CoA + diglyceride (1-16:1, 2-18:1) → CoA + triglyceride (1-16:1, 2-18:1, 3-18:1)  (lipid particle)
   Genes: DGA1 [YOR245C]

4037. TAG lipase (1-16:1, 2-18:1, 3-18:1), lipid particle (r_3287_1)
   triglyceride (1-16:1, 2-18:1, 3-18:1) + H2O → H+ + oleate + diglyceride (1-16:1, 2-18:1)  (lipid particle)
   Genes: LDH1 [YBR204C]

4038. diacylglycerol acyltransferase (1-16:1, 2-18:1, 3-16:0), lipid particle (r_2403)
   palmitoyl-CoA + diglyceride (1-16:1, 2-18:1) → CoA + triglyceride (1-16:1, 2-18:1, 3-16:0)  (lipid particle)
   Genes: DGA1 [YOR245C]

4039. TAG lipase (1-16:1, 2-18:1, 3-16:0), lipid particle (r_3284_1)
   triglyceride (1-16:1, 2-18:1, 3-16:0) + H2O → H+ + palmitate + diglyceride (1-16:1, 2-18:1)  (lipid particle)
   Genes: LDH1 [YBR204C]

4040. diacylglycerol acyltransferase (1-16:1, 2-18:1, 3-16:1), lipid particle (r_2411)
   palmitoleoyl-CoA(4-) + diglyceride (1-16:1, 2-18:1) → CoA + triglyceride (1-16:1, 2-18:1, 3-16:1)  (lipid particle)
   Genes: DGA1 [YOR245C]

4041. TAG lipase (1-16:1, 2-18:1, 3-16:1), lipid particle (r_3285_1)
   triglyceride (1-16:1, 2-18:1, 3-16:1) + H2O → H+ + palmitoleate + diglyceride (1-16:1, 2-18:1)  (lipid particle)
   Genes: LDH1 [YBR204C]

4042. diacylglycerol acyltransferase (1-16:1, 2-18:1, 3-18:0), lipid particle (r_2419)
   stearoyl-CoA + diglyceride (1-16:1, 2-18:1) → CoA + triglyceride (1-16:1, 2-18:1, 3-18:0)  (lipid particle)
   Genes: DGA1 [YOR245C]

4043. TAG lipase (1-16:1, 2-18:1, 3-18:0), lipid particle (r_3286_1)
   triglyceride (1-16:1, 2-18:1, 3-18:0) + H2O → H+ + stearate + diglyceride (1-16:1, 2-18:1)  (lipid particle)
   Genes: LDH1 [YBR204C]

4044. DAG lipase (1-16:1, 2-18:1), lipid particle (r_3301)
   diglyceride (1-16:1, 2-18:1) + H2O → H+ + oleate + 1-monoglyceride (16:1)  (lipid particle)
   Genes: TGL3 [YMR313C]

4045. TAG lipase (1-16:1, 2-18:1, 3-18:0), lipid particle (r_3286_2)
   triglyceride (1-16:1, 2-18:1, 3-18:0) + H2O → H+ + stearate + diglyceride (1-16:1, 2-18:1)  (lipid particle)
   Genes: TGL4 [YKR089C]

4046. TAG lipase (1-16:1, 2-18:1, 3-18:0), lipid particle (r_3286_3)
   triglyceride (1-16:1, 2-18:1, 3-18:0) + H2O → H+ + stearate + diglyceride (1-16:1, 2-18:1)  (lipid particle)
   Genes: TGL3 [YMR313C]

4047. TAG lipase (1-16:1, 2-18:1, 3-18:0), lipid particle (r_3286_4)
   triglyceride (1-16:1, 2-18:1, 3-18:0) + H2O → H+ + stearate + diglyceride (1-16:1, 2-18:1)  (lipid particle)
   Genes: TGL5 [YOR081C]

4048. TAG lipase (1-16:1, 2-18:1, 3-16:1), lipid particle (r_3285_2)
   triglyceride (1-16:1, 2-18:1, 3-16:1) + H2O → H+ + palmitoleate + diglyceride (1-16:1, 2-18:1)  (lipid particle)
   Genes: TGL4 [YKR089C]

4049. TAG lipase (1-16:1, 2-18:1, 3-16:1), lipid particle (r_3285_3)
   triglyceride (1-16:1, 2-18:1, 3-16:1) + H2O → H+ + palmitoleate + diglyceride (1-16:1, 2-18:1)  (lipid particle)
   Genes: TGL3 [YMR313C]

4050. TAG lipase (1-16:1, 2-18:1, 3-16:1), lipid particle (r_3285_4)
   triglyceride (1-16:1, 2-18:1, 3-16:1) + H2O → H+ + palmitoleate + diglyceride (1-16:1, 2-18:1)  (lipid particle)
   Genes: TGL5 [YOR081C]

4051. TAG lipase (1-16:1, 2-18:1, 3-16:0), lipid particle (r_3284_2)
   triglyceride (1-16:1, 2-18:1, 3-16:0) + H2O → H+ + palmitate + diglyceride (1-16:1, 2-18:1)  (lipid particle)
   Genes: TGL4 [YKR089C]

4052. TAG lipase (1-16:1, 2-18:1, 3-16:0), lipid particle (r_3284_3)
   triglyceride (1-16:1, 2-18:1, 3-16:0) + H2O → H+ + palmitate + diglyceride (1-16:1, 2-18:1)  (lipid particle)
   Genes: TGL3 [YMR313C]

4053. TAG lipase (1-16:1, 2-18:1, 3-16:0), lipid particle (r_3284_4)
   triglyceride (1-16:1, 2-18:1, 3-16:0) + H2O → H+ + palmitate + diglyceride (1-16:1, 2-18:1)  (lipid particle)
   Genes: TGL5 [YOR081C]

4054. TAG lipase (1-16:1, 2-18:1, 3-18:1), lipid particle (r_3287_2)
   triglyceride (1-16:1, 2-18:1, 3-18:1) + H2O → H+ + oleate + diglyceride (1-16:1, 2-18:1)  (lipid particle)
   Genes: TGL4 [YKR089C]

4055. TAG lipase (1-16:1, 2-18:1, 3-18:1), lipid particle (r_3287_3)
   triglyceride (1-16:1, 2-18:1, 3-18:1) + H2O → H+ + oleate + diglyceride (1-16:1, 2-18:1)  (lipid particle)
   Genes: TGL3 [YMR313C]

4056. TAG lipase (1-16:1, 2-18:1, 3-18:1), lipid particle (r_3287_4)
   triglyceride (1-16:1, 2-18:1, 3-18:1) + H2O → H+ + oleate + diglyceride (1-16:1, 2-18:1)  (lipid particle)
   Genes: TGL5 [YOR081C]

4057. diacylglycerol acyltransferase (1-18:0, 2-16:1, 3-18:1), lipid particle (r_2428)
   oleoyl-CoA + diglyceride (1-18:0, 2-16:1) → CoA + triglyceride (1-18:0, 2-16:1, 3-18:1)  (lipid particle)
   Genes: DGA1 [YOR245C]

4058. TAG lipase (1-18:0, 2-16:1, 3-18:1), lipid particle (r_3275_1)
   triglyceride (1-18:0, 2-16:1, 3-18:1) + H2O → H+ + oleate + diglyceride (1-18:0, 2-16:1)  (lipid particle)
   Genes: LDH1 [YBR204C]

4059. diacylglycerol acyltransferase (1-18:0, 2-16:1, 3-16:0), lipid particle (r_2404)
   palmitoyl-CoA + diglyceride (1-18:0, 2-16:1) → CoA + triglyceride (1-18:0, 2-16:1, 3-16:0)  (lipid particle)
   Genes: DGA1 [YOR245C]

4060. TAG lipase (1-18:0, 2-16:1, 3-16:0), lipid particle (r_3272_1)
   triglyceride (1-18:0, 2-16:1, 3-16:0) + H2O → H+ + palmitate + diglyceride (1-18:0, 2-16:1)  (lipid particle)
   Genes: LDH1 [YBR204C]

4061. diacylglycerol acyltransferase (1-18:0, 2-16:1, 3-16:1), lipid particle (r_2412)
   palmitoleoyl-CoA(4-) + diglyceride (1-18:0, 2-16:1) → CoA + triglyceride (1-18:0, 2-16:1, 3-16:1)  (lipid particle)
   Genes: DGA1 [YOR245C]

4062. TAG lipase (1-18:0, 2-16:1, 3-16:1), lipid particle (r_3273_1)
   triglyceride (1-18:0, 2-16:1, 3-16:1) + H2O → H+ + palmitoleate + diglyceride (1-18:0, 2-16:1)  (lipid particle)
   Genes: LDH1 [YBR204C]

4063. diacylglycerol acyltransferase (1-18:0, 2-16:1, 3-18:0), lipid particle (r_2420)
   stearoyl-CoA + diglyceride (1-18:0, 2-16:1) → CoA + triglyceride (1-18:0, 2-16:1, 3-18:0)  (lipid particle)
   Genes: DGA1 [YOR245C]

4064. TAG lipase (1-18:0, 2-16:1, 3-18:0), lipid particle (r_3274_1)
   triglyceride (1-18:0, 2-16:1, 3-18:0) + H2O → H+ + stearate + diglyceride (1-18:0, 2-16:1)  (lipid particle)
   Genes: LDH1 [YBR204C]

4065. DAG lipase (1-18:0, 2-16:1), lipid particle (r_3298)
   diglyceride (1-18:0, 2-16:1) + H2O → H+ + palmitoleate + 1-monoglyceride (18:0)  (lipid particle)
   Genes: TGL3 [YMR313C]

4066. MAG lipase (1-18:0), lipid particle (r_3310)
   H2O + 1-monoglyceride (18:0) → H+ + stearate + glycerol  (lipid particle)
   Genes: YJU3 [YKL094W]

4067. TAG lipase (1-18:0, 2-16:1, 3-18:0), lipid particle (r_3274_2)
   triglyceride (1-18:0, 2-16:1, 3-18:0) + H2O → H+ + stearate + diglyceride (1-18:0, 2-16:1)  (lipid particle)
   Genes: TGL4 [YKR089C]

4068. TAG lipase (1-18:0, 2-16:1, 3-18:0), lipid particle (r_3274_3)
   triglyceride (1-18:0, 2-16:1, 3-18:0) + H2O → H+ + stearate + diglyceride (1-18:0, 2-16:1)  (lipid particle)
   Genes: TGL3 [YMR313C]

4069. TAG lipase (1-18:0, 2-16:1, 3-18:0), lipid particle (r_3274_4)
   triglyceride (1-18:0, 2-16:1, 3-18:0) + H2O → H+ + stearate + diglyceride (1-18:0, 2-16:1)  (lipid particle)
   Genes: TGL5 [YOR081C]

4070. TAG lipase (1-18:0, 2-16:1, 3-16:1), lipid particle (r_3273_2)
   triglyceride (1-18:0, 2-16:1, 3-16:1) + H2O → H+ + palmitoleate + diglyceride (1-18:0, 2-16:1)  (lipid particle)
   Genes: TGL4 [YKR089C]

4071. TAG lipase (1-18:0, 2-16:1, 3-16:1), lipid particle (r_3273_3)
   triglyceride (1-18:0, 2-16:1, 3-16:1) + H2O → H+ + palmitoleate + diglyceride (1-18:0, 2-16:1)  (lipid particle)
   Genes: TGL3 [YMR313C]

4072. TAG lipase (1-18:0, 2-16:1, 3-16:1), lipid particle (r_3273_4)
   triglyceride (1-18:0, 2-16:1, 3-16:1) + H2O → H+ + palmitoleate + diglyceride (1-18:0, 2-16:1)  (lipid particle)
   Genes: TGL5 [YOR081C]

4073. TAG lipase (1-18:0, 2-16:1, 3-16:0), lipid particle (r_3272_2)
   triglyceride (1-18:0, 2-16:1, 3-16:0) + H2O → H+ + palmitate + diglyceride (1-18:0, 2-16:1)  (lipid particle)
   Genes: TGL4 [YKR089C]

4074. TAG lipase (1-18:0, 2-16:1, 3-16:0), lipid particle (r_3272_3)
   triglyceride (1-18:0, 2-16:1, 3-16:0) + H2O → H+ + palmitate + diglyceride (1-18:0, 2-16:1)  (lipid particle)
   Genes: TGL3 [YMR313C]

4075. TAG lipase (1-18:0, 2-16:1, 3-16:0), lipid particle (r_3272_4)
   triglyceride (1-18:0, 2-16:1, 3-16:0) + H2O → H+ + palmitate + diglyceride (1-18:0, 2-16:1)  (lipid particle)
   Genes: TGL5 [YOR081C]

4076. TAG lipase (1-18:0, 2-16:1, 3-18:1), lipid particle (r_3275_2)
   triglyceride (1-18:0, 2-16:1, 3-18:1) + H2O → H+ + oleate + diglyceride (1-18:0, 2-16:1)  (lipid particle)
   Genes: TGL4 [YKR089C]

4077. TAG lipase (1-18:0, 2-16:1, 3-18:1), lipid particle (r_3275_3)
   triglyceride (1-18:0, 2-16:1, 3-18:1) + H2O → H+ + oleate + diglyceride (1-18:0, 2-16:1)  (lipid particle)
   Genes: TGL3 [YMR313C]

4078. TAG lipase (1-18:0, 2-16:1, 3-18:1), lipid particle (r_3275_4)
   triglyceride (1-18:0, 2-16:1, 3-18:1) + H2O → H+ + oleate + diglyceride (1-18:0, 2-16:1)  (lipid particle)
   Genes: TGL5 [YOR081C]

4079. diacylglycerol acyltransferase (1-18:0, 2-18:1, 3-18:1), lipid particle (r_2429)
   oleoyl-CoA + diglyceride (1-18:0, 2-18:1) → CoA + triglyceride (1-18:0, 2-18:1, 3-18:1)  (lipid particle)
   Genes: DGA1 [YOR245C]

4080. TAG lipase (1-18:0, 2-18:1, 3-18:1), lipid particle (r_3291_1)
   triglyceride (1-18:0, 2-18:1, 3-18:1) + H2O → H+ + oleate + diglyceride (1-18:0, 2-18:1)  (lipid particle)
   Genes: LDH1 [YBR204C]

4081. diacylglycerol acyltransferase (1-18:0, 2-18:1, 3-16:0), lipid particle (r_2405)
   palmitoyl-CoA + diglyceride (1-18:0, 2-18:1) → CoA + triglyceride (1-18:0, 2-18:1, 3-16:0)  (lipid particle)
   Genes: DGA1 [YOR245C]

4082. TAG lipase (1-18:0, 2-18:1, 3-16:0), lipid particle (r_3288_1)
   triglyceride (1-18:0, 2-18:1, 3-16:0) + H2O → H+ + palmitate + diglyceride (1-18:0, 2-18:1)  (lipid particle)
   Genes: LDH1 [YBR204C]

4083. diacylglycerol acyltransferase (1-18:0, 2-18:1, 3-16:1), lipid particle (r_2413)
   palmitoleoyl-CoA(4-) + diglyceride (1-18:0, 2-18:1) → CoA + triglyceride (1-18:0, 2-18:1, 3-16:1)  (lipid particle)
   Genes: DGA1 [YOR245C]

4084. TAG lipase (1-18:0, 2-18:1, 3-16:1), lipid particle (r_3289_1)
   triglyceride (1-18:0, 2-18:1, 3-16:1) + H2O → H+ + palmitoleate + diglyceride (1-18:0, 2-18:1)  (lipid particle)
   Genes: LDH1 [YBR204C]

4085. diacylglycerol acyltransferase (1-18:0, 2-18:1, 3-18:0), lipid particle (r_2421)
   stearoyl-CoA + diglyceride (1-18:0, 2-18:1) → CoA + triglyceride (1-18:0, 2-18:1, 3-18:0)  (lipid particle)
   Genes: DGA1 [YOR245C]

4086. TAG lipase (1-18:0, 2-18:1, 3-18:0), lipid particle (r_3290_1)
   triglyceride (1-18:0, 2-18:1, 3-18:0) + H2O → H+ + stearate + diglyceride (1-18:0, 2-18:1)  (lipid particle)
   Genes: LDH1 [YBR204C]

4087. DAG lipase (1-18:0, 2-18:1), lipid particle (r_3302)
   diglyceride (1-18:0, 2-18:1) + H2O → H+ + oleate + 1-monoglyceride (18:0)  (lipid particle)
   Genes: TGL3 [YMR313C]

4088. TAG lipase (1-18:0, 2-18:1, 3-18:0), lipid particle (r_3290_2)
   triglyceride (1-18:0, 2-18:1, 3-18:0) + H2O → H+ + stearate + diglyceride (1-18:0, 2-18:1)  (lipid particle)
   Genes: TGL4 [YKR089C]

4089. TAG lipase (1-18:0, 2-18:1, 3-18:0), lipid particle (r_3290_3)
   triglyceride (1-18:0, 2-18:1, 3-18:0) + H2O → H+ + stearate + diglyceride (1-18:0, 2-18:1)  (lipid particle)
   Genes: TGL3 [YMR313C]

4090. TAG lipase (1-18:0, 2-18:1, 3-18:0), lipid particle (r_3290_4)
   triglyceride (1-18:0, 2-18:1, 3-18:0) + H2O → H+ + stearate + diglyceride (1-18:0, 2-18:1)  (lipid particle)
   Genes: TGL5 [YOR081C]

4091. TAG lipase (1-18:0, 2-18:1, 3-16:1), lipid particle (r_3289_2)
   triglyceride (1-18:0, 2-18:1, 3-16:1) + H2O → H+ + palmitoleate + diglyceride (1-18:0, 2-18:1)  (lipid particle)
   Genes: TGL4 [YKR089C]

4092. TAG lipase (1-18:0, 2-18:1, 3-16:1), lipid particle (r_3289_3)
   triglyceride (1-18:0, 2-18:1, 3-16:1) + H2O → H+ + palmitoleate + diglyceride (1-18:0, 2-18:1)  (lipid particle)
   Genes: TGL3 [YMR313C]

4093. TAG lipase (1-18:0, 2-18:1, 3-16:1), lipid particle (r_3289_4)
   triglyceride (1-18:0, 2-18:1, 3-16:1) + H2O → H+ + palmitoleate + diglyceride (1-18:0, 2-18:1)  (lipid particle)
   Genes: TGL5 [YOR081C]

4094. TAG lipase (1-18:0, 2-18:1, 3-16:0), lipid particle (r_3288_2)
   triglyceride (1-18:0, 2-18:1, 3-16:0) + H2O → H+ + palmitate + diglyceride (1-18:0, 2-18:1)  (lipid particle)
   Genes: TGL4 [YKR089C]

4095. TAG lipase (1-18:0, 2-18:1, 3-16:0), lipid particle (r_3288_3)
   triglyceride (1-18:0, 2-18:1, 3-16:0) + H2O → H+ + palmitate + diglyceride (1-18:0, 2-18:1)  (lipid particle)
   Genes: TGL3 [YMR313C]

4096. TAG lipase (1-18:0, 2-18:1, 3-16:0), lipid particle (r_3288_4)
   triglyceride (1-18:0, 2-18:1, 3-16:0) + H2O → H+ + palmitate + diglyceride (1-18:0, 2-18:1)  (lipid particle)
   Genes: TGL5 [YOR081C]

4097. TAG lipase (1-18:0, 2-18:1, 3-18:1), lipid particle (r_3291_2)
   triglyceride (1-18:0, 2-18:1, 3-18:1) + H2O → H+ + oleate + diglyceride (1-18:0, 2-18:1)  (lipid particle)
   Genes: TGL4 [YKR089C]

4098. TAG lipase (1-18:0, 2-18:1, 3-18:1), lipid particle (r_3291_3)
   triglyceride (1-18:0, 2-18:1, 3-18:1) + H2O → H+ + oleate + diglyceride (1-18:0, 2-18:1)  (lipid particle)
   Genes: TGL3 [YMR313C]

4099. TAG lipase (1-18:0, 2-18:1, 3-18:1), lipid particle (r_3291_4)
   triglyceride (1-18:0, 2-18:1, 3-18:1) + H2O → H+ + oleate + diglyceride (1-18:0, 2-18:1)  (lipid particle)
   Genes: TGL5 [YOR081C]

4100. diacylglycerol acyltransferase (1-18:1, 2-16:1, 3-18:1), lipid particle (r_2430)
   oleoyl-CoA + diglyceride (1-18:1, 2-16:1) → CoA + triglyceride (1-18:1, 2-16:1, 3-18:1)  (lipid particle)
   Genes: DGA1 [YOR245C]

4101. TAG lipase (1-18:1, 2-16:1, 3-18:1), lipid particle (r_3279_1)
   triglyceride (1-18:1, 2-16:1, 3-18:1) + H2O → H+ + oleate + diglyceride (1-18:1, 2-16:1)  (lipid particle)
   Genes: LDH1 [YBR204C]

4102. diacylglycerol acyltransferase (1-18:1, 2-16:1, 3-16:0), lipid particle (r_2406)
   palmitoyl-CoA + diglyceride (1-18:1, 2-16:1) → CoA + triglyceride (1-18:1, 2-16:1, 3-16:0)  (lipid particle)
   Genes: DGA1 [YOR245C]

4103. TAG lipase (1-18:1, 2-16:1, 3-16:0), lipid particle (r_3276_1)
   triglyceride (1-18:1, 2-16:1, 3-16:0) + H2O → H+ + palmitate + diglyceride (1-18:1, 2-16:1)  (lipid particle)
   Genes: LDH1 [YBR204C]

4104. diacylglycerol acyltransferase (1-18:1, 2-16:1, 3-16:1), lipid particle (r_2414)
   palmitoleoyl-CoA(4-) + diglyceride (1-18:1, 2-16:1) → CoA + triglyceride (1-18:1, 2-16:1, 3-16:1)  (lipid particle)
   Genes: DGA1 [YOR245C]

4105. TAG lipase (1-18:1, 2-16:1, 3-16:1), lipid particle (r_3277_1)
   triglyceride (1-18:1, 2-16:1, 3-16:1) + H2O → H+ + palmitoleate + diglyceride (1-18:1, 2-16:1)  (lipid particle)
   Genes: LDH1 [YBR204C]

4106. diacylglycerol acyltransferase (1-18:1, 2-16:1, 3-18:0), lipid particle (r_2422)
   stearoyl-CoA + diglyceride (1-18:1, 2-16:1) → CoA + triglyceride (1-18:1, 2-16:1, 3-18:0)  (lipid particle)
   Genes: DGA1 [YOR245C]

4107. TAG lipase (1-18:1, 2-16:1, 3-18:0), lipid particle (r_3278_1)
   triglyceride (1-18:1, 2-16:1, 3-18:0) + H2O → H+ + stearate + diglyceride (1-18:1, 2-16:1)  (lipid particle)
   Genes: LDH1 [YBR204C]

4108. DAG lipase (1-18:1, 2-16:1), lipid particle (r_3299)
   diglyceride (1-18:1, 2-16:1) + H2O → H+ + palmitoleate + 1-monoglyceride (18:1)  (lipid particle)
   Genes: TGL3 [YMR313C]

4109. MAG lipase (1-18:1), lipid particle (r_3311)
   H2O + 1-monoglyceride (18:1) → H+ + oleate + glycerol  (lipid particle)
   Genes: YJU3 [YKL094W]

4110. TAG lipase (1-18:1, 2-16:1, 3-18:0), lipid particle (r_3278_2)
   triglyceride (1-18:1, 2-16:1, 3-18:0) + H2O → H+ + stearate + diglyceride (1-18:1, 2-16:1)  (lipid particle)
   Genes: TGL4 [YKR089C]

4111. TAG lipase (1-18:1, 2-16:1, 3-18:0), lipid particle (r_3278_3)
   triglyceride (1-18:1, 2-16:1, 3-18:0) + H2O → H+ + stearate + diglyceride (1-18:1, 2-16:1)  (lipid particle)
   Genes: TGL3 [YMR313C]

4112. TAG lipase (1-18:1, 2-16:1, 3-18:0), lipid particle (r_3278_4)
   triglyceride (1-18:1, 2-16:1, 3-18:0) + H2O → H+ + stearate + diglyceride (1-18:1, 2-16:1)  (lipid particle)
   Genes: TGL5 [YOR081C]

4113. TAG lipase (1-18:1, 2-16:1, 3-16:1), lipid particle (r_3277_2)
   triglyceride (1-18:1, 2-16:1, 3-16:1) + H2O → H+ + palmitoleate + diglyceride (1-18:1, 2-16:1)  (lipid particle)
   Genes: TGL4 [YKR089C]

4114. TAG lipase (1-18:1, 2-16:1, 3-16:1), lipid particle (r_3277_3)
   triglyceride (1-18:1, 2-16:1, 3-16:1) + H2O → H+ + palmitoleate + diglyceride (1-18:1, 2-16:1)  (lipid particle)
   Genes: TGL3 [YMR313C]

4115. TAG lipase (1-18:1, 2-16:1, 3-16:1), lipid particle (r_3277_4)
   triglyceride (1-18:1, 2-16:1, 3-16:1) + H2O → H+ + palmitoleate + diglyceride (1-18:1, 2-16:1)  (lipid particle)
   Genes: TGL5 [YOR081C]

4116. TAG lipase (1-18:1, 2-16:1, 3-16:0), lipid particle (r_3276_2)
   triglyceride (1-18:1, 2-16:1, 3-16:0) + H2O → H+ + palmitate + diglyceride (1-18:1, 2-16:1)  (lipid particle)
   Genes: TGL4 [YKR089C]

4117. TAG lipase (1-18:1, 2-16:1, 3-16:0), lipid particle (r_3276_3)
   triglyceride (1-18:1, 2-16:1, 3-16:0) + H2O → H+ + palmitate + diglyceride (1-18:1, 2-16:1)  (lipid particle)
   Genes: TGL3 [YMR313C]

4118. TAG lipase (1-18:1, 2-16:1, 3-16:0), lipid particle (r_3276_4)
   triglyceride (1-18:1, 2-16:1, 3-16:0) + H2O → H+ + palmitate + diglyceride (1-18:1, 2-16:1)  (lipid particle)
   Genes: TGL5 [YOR081C]

4119. TAG lipase (1-18:1, 2-16:1, 3-18:1), lipid particle (r_3279_2)
   triglyceride (1-18:1, 2-16:1, 3-18:1) + H2O → H+ + oleate + diglyceride (1-18:1, 2-16:1)  (lipid particle)
   Genes: TGL4 [YKR089C]

4120. TAG lipase (1-18:1, 2-16:1, 3-18:1), lipid particle (r_3279_3)
   triglyceride (1-18:1, 2-16:1, 3-18:1) + H2O → H+ + oleate + diglyceride (1-18:1, 2-16:1)  (lipid particle)
   Genes: TGL3 [YMR313C]

4121. TAG lipase (1-18:1, 2-16:1, 3-18:1), lipid particle (r_3279_4)
   triglyceride (1-18:1, 2-16:1, 3-18:1) + H2O → H+ + oleate + diglyceride (1-18:1, 2-16:1)  (lipid particle)
   Genes: TGL5 [YOR081C]

4122. diacylglycerol acyltransferase (1-18:1, 2-18:1, 3-18:1), lipid particle (r_2431)
   oleoyl-CoA + diglyceride (1-18:1, 2-18:1) → CoA + triglyceride (1-18:1, 2-18:1, 3-18:1)  (lipid particle)
   Genes: DGA1 [YOR245C]

4123. TAG lipase (1-18:1, 2-18:1, 3-18:1), lipid particle (r_3295_1)
   triglyceride (1-18:1, 2-18:1, 3-18:1) + H2O → H+ + oleate + diglyceride (1-18:1, 2-18:1)  (lipid particle)
   Genes: LDH1 [YBR204C]

4124. diacylglycerol acyltransferase (1-18:1, 2-18:1, 3-16:0), lipid particle (r_2407)
   palmitoyl-CoA + diglyceride (1-18:1, 2-18:1) → CoA + triglyceride (1-18:1, 2-18:1, 3-16:0)  (lipid particle)
   Genes: DGA1 [YOR245C]

4125. TAG lipase (1-18:1, 2-18:1, 3-16:0), lipid particle (r_3292_1)
   triglyceride (1-18:1, 2-18:1, 3-16:0) + H2O → H+ + palmitate + diglyceride (1-18:1, 2-18:1)  (lipid particle)
   Genes: LDH1 [YBR204C]

4126. diacylglycerol acyltransferase (1-18:1, 2-18:1, 3-16:1), lipid particle (r_2415)
   palmitoleoyl-CoA(4-) + diglyceride (1-18:1, 2-18:1) → CoA + triglyceride (1-18:1, 2-18:1, 3-16:1)  (lipid particle)
   Genes: DGA1 [YOR245C]

4127. TAG lipase (1-18:1, 2-18:1, 3-16:1), lipid particle (r_3293_1)
   triglyceride (1-18:1, 2-18:1, 3-16:1) + H2O → H+ + palmitoleate + diglyceride (1-18:1, 2-18:1)  (lipid particle)
   Genes: LDH1 [YBR204C]

4128. diacylglycerol acyltransferase (1-18:1, 2-18:1, 3-18:0), lipid particle (r_2423)
   stearoyl-CoA + diglyceride (1-18:1, 2-18:1) → CoA + triglyceride (1-18:1, 2-18:1, 3-18:0)  (lipid particle)
   Genes: DGA1 [YOR245C]

4129. TAG lipase (1-18:1, 2-18:1, 3-18:0), lipid particle (r_3294_1)
   triglyceride (1-18:1, 2-18:1, 3-18:0) + H2O → H+ + stearate + diglyceride (1-18:1, 2-18:1)  (lipid particle)
   Genes: LDH1 [YBR204C]

4130. DAG lipase (1-18:1, 2-18:1), lipid particle (r_3303)
   diglyceride (1-18:1, 2-18:1) + H2O → H+ + oleate + 1-monoglyceride (18:1)  (lipid particle)
   Genes: TGL3 [YMR313C]

4131. TAG lipase (1-18:1, 2-18:1, 3-18:0), lipid particle (r_3294_2)
   triglyceride (1-18:1, 2-18:1, 3-18:0) + H2O → H+ + stearate + diglyceride (1-18:1, 2-18:1)  (lipid particle)
   Genes: TGL4 [YKR089C]

4132. TAG lipase (1-18:1, 2-18:1, 3-18:0), lipid particle (r_3294_3)
   triglyceride (1-18:1, 2-18:1, 3-18:0) + H2O → H+ + stearate + diglyceride (1-18:1, 2-18:1)  (lipid particle)
   Genes: TGL3 [YMR313C]

4133. TAG lipase (1-18:1, 2-18:1, 3-18:0), lipid particle (r_3294_4)
   triglyceride (1-18:1, 2-18:1, 3-18:0) + H2O → H+ + stearate + diglyceride (1-18:1, 2-18:1)  (lipid particle)
   Genes: TGL5 [YOR081C]